Valine, leucine and isoleucine degradation in Acinetobacter baumannii TYTH-1
Subsystem of Path2Models BMID000000142674, a genome-scale metabolic model of Acinetobacter baumannii TYTH-1. It holds 23 reactions and 34 genes.
The model assigns no subsystems; reactions are grouped by the KEGG pathway of their KEGG reaction, so a group may be only a fragment of its pathway. Arrows are two-way because the pipeline did not curate directions.

1. succinyl-CoA:acetoacetate CoA-transferase (MNXR3946_i), EC 2.8.3.5
   acetoacetate + succinyl-CoA(5-) <=> acetoacetyl-CoA(4-) + succinate(2-)  (intracellular)
   Genes: M3Q_2120 or M3Q_2121

2. Acetyl-CoA:acetyl-CoA C-acetyltransferase (MNXR341_i), EC 2.3.1.16, 2.3.1.9
   CoA + acetoacetyl-CoA(4-) <=> 2 acetyl-CoA(4-)  (intracellular)
   Genes: M3Q_1748 or M3Q_2118 or M3Q_2505 or M3Q_3329 or M3Q_3338

3. (S)-3-hydroxy-3-methylglutaryl-CoA acetoacetate-lyase (acetyl-CoA-forming) (MNXR2984_i), EC 4.1.3.4
   acetoacetate + acetyl-CoA(4-) <=> (3S)-3-hydroxy-3-methylglutaryl-CoA(5-)  (intracellular)
   Genes: M3Q_1763

4. (S)-3-Hydroxy-3-methylglutaryl-CoA hydro-lyase (trans-3-methylglutaconyl-CoA-forming) (MNXR31881_i), EC 4.2.1.18
   H2O + 3-methylglutaconyl-CoA <=> (3S)-3-hydroxy-3-methylglutaryl-CoA(5-)  (intracellular)
   Genes: M3Q_1765

5. 3-Methylcrotonoyl-CoA:carbon-dioxide ligase (ADP-forming) (MNXR35990_i), EC 6.4.1.4
   H(+) + ADP + phosphate + 3-methylglutaconyl-CoA <=> ATP + 3-methylbut-2-enoyl-CoA + bicarbonate  (intracellular)
   Genes: M3Q_1764 or M3Q_1766

6. 3-Hydroxyisopentyl-CoA hydro-lyase (MNXR5605_i), EC 4.2.1.17
   H2O + 3-methylbut-2-enoyl-CoA <=> 3-hydroxyisovaleryl-CoA  (intracellular)
   Genes: M3Q_1702 or M3Q_3339 or M3Q_339 or M3Q_566

7. 3-methylbutanoyl-CoA:(acceptor) 2,3-oxidoreductase (MNXR54968_i), EC 1.3.8.4, 1.3.8.7, 1.3.99.10, 1.3.99.3
   H(+) + isovaleryl-CoA + FAD <=> H(+) + FADH2 + 3-methylbut-2-enoyl-CoA  (intracellular)
   Genes: M3Q_1767

8. (2S,3S)-3-Hydroxy-2-methylbutanoyl-CoA hydro-liase (MNXR1873_i), EC 4.2.1.17
   H2O + 2-methylbut-2-enoyl-CoA <=> (2S,3S)-3-hydroxy-2-methylbutanoyl-CoA(4-)  (intracellular)
   Genes: M3Q_1702 or M3Q_3339 or M3Q_339 or M3Q_566

9. (2S,3S)-3-hydroxy-2-methylbutanoyl-CoA:NAD+ oxidoreductase (MNXR2909_i), EC 1.1.1.178, 1.1.1.35
   H(+) + NADH(2-) + 2-methylacetoacetyl-CoA(4-) <=> (2S,3S)-3-hydroxy-2-methylbutanoyl-CoA(4-) + NAD(+)  (intracellular)
   Genes: M3Q_3339 or M3Q_566

10. enzyme N6-(dihydrolipoyl)lysine:NAD+ oxidoreductase (MNXR60456_i), EC 1.8.1.4
   H(+) + NADH(2-) + Enzyme N6-(lipoyl)lysine <=> dihydrolipoylprotein + NAD(+)  (intracellular)
   Genes: M3Q_2089 or M3Q_3186 or M3Q_3313 or M3Q_3418 or M3Q_3187 or M3Q_3188 or M3Q_3314 or M3Q_2086 or M3Q_2087 or M3Q_2088 or M3Q_63 or M3Q_64

11. (S)-2-methylbutanoyl-CoA:enzyme N6-(dihydrolipoyl)lysine S-(2-methylbutanoyl)transferase (MNXR59455_i), EC 2.3.1.168
   dihydrolipoylprotein + 2-methylbutanoyl-CoA <=> CoA + [Dihydrolipoyllysine-residue (2-methylpropanoyl)transferase] S-(2-methylbutanoyl)dihydrolipoyllysine  (intracellular)
   Genes: M3Q_2089 or M3Q_3186 or M3Q_3313 or M3Q_3418

12. R07604 (MNXR60448_i), EC 1.2.4.4
   H(+) + [Dihydrolipoyllysine-residue (2-methylpropanoyl)transferase] S-(2-methylbutanoyl)dihydrolipoyllysine + Thiamine diphosphate <=> 2-Methyl-1-hydroxybutyl-TPP + Enzyme N6-(lipoyl)lysine  (intracellular)
   Genes: M3Q_2089 or M3Q_3186 or M3Q_3313 or M3Q_3418

13. R07603 (MNXR60447_i), EC 1.2.4.4
   2 H(+) + (S)-3-methyl-2-oxovalerate + Thiamine diphosphate <=> CO(2) + 2-Methyl-1-hydroxybutyl-TPP  (intracellular)
   Genes: M3Q_2089 or M3Q_3186 or M3Q_3313 or M3Q_3418

14. (S)-Methylmalonate semialdehyde:NAD+ oxidoreductase (CoA-propanoylating) (MNXR3609_i), EC 1.2.1.27
   CoA + NAD(+) + (S)-methylmalonate semialdehyde <=> NADH(2-) + CO(2) + propionyl-CoA(4-)  (intracellular)
   Genes: M3Q_2705 or M3Q_2882 or M3Q_335

15. 3-Hydroxy-2-methylpropanoate:NAD+ oxidoreductase (MNXR2960_i), EC 1.1.1.31, 1.1.1.35
   3-hydroxy-2-isobutyrate + NAD(+) <=> H(+) + NADH(2-) + (S)-methylmalonate semialdehyde  (intracellular)
   Genes: M3Q_3339 or M3Q_566

16. L-Alanine:3-oxopropanoate aminotransferase (MNXR6030_i), EC 2.6.1.18
   L-alanine zwitterion + (S)-methylmalonate semialdehyde <=> (S)-3-aminoisobutyric acid zwitterion + pyruvate  (intracellular)
   Genes: M3Q_2706

17. L-leucine:NAD+ oxidoreductase (deaminating) (MNXR5732_i), EC 1.4.1.9
   H(+) + NADH(2-) + NH4(+) + 4-methyl-2-oxopentanoate <=> L-leucine zwitterion + H2O + NAD(+)  (intracellular)
   Genes: M3Q_3392

18. L-Leucine:2-oxoglutarate aminotransferase (MNXR31792_i), EC 2.6.1.42, 2.6.1.6, 2.6.1.67
   4-methyl-2-oxopentanoate + L-glutamate <=> L-leucine zwitterion + 2-oxoglutarate  (intracellular)
   Genes: M3Q_3392

19. L-Valine:2-oxoglutarate aminotransferase (MNXR32586_i), EC 2.6.1.42, 2.6.1.6
   3-methyl-2-oxobutanoate + L-glutamate <=> L-valine zwitterion + 2-oxoglutarate  (intracellular)
   Genes: M3Q_3392 or M3Q_1855

20. L-Isoleucine:2-oxoglutarate aminotransferase (MNXR31743_i), EC 2.6.1.42, 2.6.1.67
   2-oxoglutarate + L-isoleucine zwitterion <=> (S)-3-methyl-2-oxovalerate + L-glutamate  (intracellular)
   Genes: M3Q_3392

21. L-Isoleucine:oxygen oxidoreductase (deaminating) (MNXR5949_i), EC 1.4.3.2
   H2O + L-isoleucine zwitterion + dioxygen <=> NH4(+) + hydrogen peroxide + (S)-3-methyl-2-oxovalerate  (intracellular)
   Genes: M3Q_3392

22. L-Valine:NAD+ oxidoreductase(deaminating) (MNXR14818_i), EC 1.4.1.23, 1.4.1.9
   H(+) + NADH(2-) + NH4(+) + 3-methyl-2-oxobutanoate <=> L-valine zwitterion + H2O + NAD(+)  (intracellular)
   Genes: M3Q_1855 or M3Q_3392

23. (S)-3-Hydroxyisobutyryl-CoA hydro-lyase (MNXR32870_i), EC 4.2.1.17
   H2O + methacrylyl-CoA <=> (S)-3-hydroxyisobutyryl-CoA  (intracellular)
   Genes: M3Q_1702 or M3Q_3339 or M3Q_339 or M3Q_566